948102.3 (emmamglass/ProbioticsAndWomensHealth): Glycine, serine and threonine metabolism
Organism: Mycobacteroides franklinii
35 reactions and 59 genes.
The model file names no subsystems; reactions are grouped by the subsystem or pathway that their identifiers have in BiGG, VMH, KEGG or MetaCyc, so a group may be only a fragment of its pathway.
Identifiers like sen:SACE_1188 are KEGG genes, often of other species, which seem to stand in for this genome's matching genes.

1. L-O-Phosphoserine phosphohydrolase (rxn30983_c), EC 3.1.3.3
   phosphoserine + H2O → L-Serine + Phosphate  (cytosol)
   Genes: sen:SACE_1188 or miz:BAB75_18155

2. Tryptophan Synthase (rxn33994_c), EC 4.2.1.20
   L-Serine + Indoleglycerol phosphate ⇌ H2O + L-Tryptophan + Glyceraldehyde3-phosphate  (cytosol)
   Genes: mmv:MYCMA_1432 or msao:MYCSP_11750

3. Cdp-Diacylglycerol:L-Serine 3-Phosphatidyltransferase (rxn06044_c), EC 2.7.8.8
   L-Serine + CDP-diacylglycerol ⇌ CMP + H+ + ps_BS  (cytosol)
   Genes: mab:MAB_0638c

4. L-Serine Ammonia-Lyase (rxn32961_c), EC 4.2.1.13, 4.3.1.17, 4.3.1.19
   L-Serine → NH3 + Pyruvate  (cytosol)
   Genes: miz:BAB75_14580 or mabb:MASS_1197

5. L-Serine Hydro-Lyase (Adding Hydrogen Sulfide, L-Cysteine-Forming) (rxn05909_c), EC 4.2.1.22
   L-Serine + H+ + H2S ⇌ H2O + L-Cysteine  (cytosol)
   Genes: mabl:MMASJCM_1221

6. CYSTATHIONINE-BETA-SYNTHASE-RXN (rxn30635_c), EC 4.2.1.22
   L-Serine + Homocysteine ⇌ H2O + (2R)-2-azaniumyl-4-{[(2R)-2-azaniumyl-2-carboxylatoethyl]sulfanyl}butanoate  (cytosol)
   Genes: mabl:MMASJCM_1221

7. CYSTAGLY-RXN (rxn30633_c)
   H2O + (2R)-2-azaniumyl-4-{[(2R)-2-azaniumyl-2-carboxylatoethyl]sulfanyl}butanoate → NH3 + L-Cysteine + 2-Oxobutyrate  (cytosol)

8. 5,10-Methylenetetrahydrofolate:glycine hydroxymethyltransferase (rxn38130_c), EC 2.1.2.1
   L-Serine + Tetrahydrofolate ⇌ H2O + Glycine + 5-10-Methylenetetrahydrofolate  (cytosol)
   Genes: mche:BB28_06115

9. Glycine-Cleavage Complex (Lipoylprotein), Mitochondrial (rxn30384_c), EC 1.4.4.2
   Glycine + H+ + Lipoylprotein ⇌ CO2 + S-Aminomethyldihydrolipoylprotein  (cytosol)
   Genes: msal:DSM43276_02126

10. S-Aminomethyldihydrolipoylprotein:(6S)-Tetrahydrofolate Aminomethyltransferase (Ammonia-Forming) (rxn06600_c), EC 2.1.2.10
   Tetrahydrofolate + S-Aminomethyldihydrolipoylprotein ⇌ NH3 + 5-10-Methylenetetrahydrofolate + Dihydrolipolprotein  (cytosol)
   Genes: mmas:MYMAC_006077 or ssan:NX02_15605 or mabl:MMASJCM_1963

11. dihydrolipoylprotein:NAD+ oxidoreductase (rxn30386_c), EC 1.8.1.4
   NAD + Dihydrolipolprotein ⇌ Lipoylprotein + NADH + H+  (cytosol)
   Genes: mmv:MYCMA_2301 or cgh:CGC50_04720 or cthm:CFE_2278

12. Aminoacetone:Oxygen Oxidoreductase(Deaminating) (rxn33386_c), EC 1.4.3.21, 1.4.3.4
   Aminoacetone + H2O + O2 → 2-Oxopropanal + NH3 + H2O2  (cytosol)
   Genes: mste:MSTE_03859 or mmv:MYCMA_04515

13. Phosphoglycerate Dehydrogenase (rxn31801_c), EC 1.1.1.95
   3-Phosphoglycerate + NAD ⇌ 3-Phosphonooxypyruvate + NADH + H+  (cytosol)
   Genes: mste:MSTE_03283

14. 3Php Transaminase (rxn20630_c), EC 2.6.1.52
   2-Oxoglutarate + phosphoserine ⇌ L-Glutamate + 3-Phosphonooxypyruvate  (cytosol)
   Genes: miz:BAB75_04995

15. L-2,4-diaminobutyrate:2-oxoglutarate 4-aminotransferase (rxn04786_c), EC 2.6.1.-, 2.6.1.76
   L-Glutamate + L-Aspartate4-semialdehyde ⇌ 2-Oxoglutarate + L-2,4-Diaminobutyrate  (cytosol)
   Genes: msao:MYCSP_09720 or mab:MAB_1684 or cvi:CV_2798

16. rxn07840 (rxn07840_c), EC 1.14.11.-, 1.14.11.55
   Ectoine + O2 + 2-Oxoglutarate → 5-Hydroxyectoine + CO2 + Succinate  (cytosol)
   Genes: msao:MYCSP_09710 or kit:CFP65_2150

17. L-2,4-diaminobutanoate carboxy-lyase (rxn07465_c), EC 4.1.1.86
   L-2,4-Diaminobutyrate + H+ → 1,3-Propanediamine + CO2  (cytosol)
   Genes: miz:BAB75_09105

18. L-2,4-diaminobutyrate acetyltransferase (rxn04787_c), EC 2.3.1.178
   Acetyl-CoA + L-2,4-Diaminobutyrate → N-gamma-Acetyldiaminobutyrate + CoA + H+  (cytosol)
   Genes: mche:BB28_11355

19. Ectoine hydro-lyase (rxn04788_c), EC 4.2.1.108
   N-gamma-Acetyldiaminobutyrate ⇌ Ectoine + H2O  (cytosol)
   Genes: mab:MAB_2265c

20. R09800 (rxn16641_c), EC 3.5.4.44
   H2O + Ectoine ⇌ (2S)-2-acetamido-4-aminobutanoate  (cytosol)
   Genes: keb:GXN75_13265 or pbo:PACID_31230 or hadh:FRZ61_08310

21. N2-acetyl-L-2,4-diaminobutanoate amidohydrolase (rxn16642_c), EC 3.5.1.-, 3.5.1.125
   H2O + (2S)-2-acetamido-4-aminobutanoate ⇌ Acetate + L-2,4-Diaminobutyrate  (cytosol)
   Genes: daa:AKL17_0185

22. D-Glycerate Dehydrogenase (rxn27943_c), EC 1.1.1.26, 1.1.1.29, 1.1.1.81
   Glycerate + NAD ⇌ Hydroxypyruvate + NADH + H+  (cytosol)
   Genes: hpel:HZS54_15730 or mkn:MKAN_16900

23. Creatine amidinohydrolase (rxn01142_c), EC 3.5.3.3
   Creatine + H2O → Urea + Sarcosine  (cytosol)
   Genes: djj:COP05_06865 or yan:AYJ57_07135

24. SARCOX-RXN (rxn31075_c), EC 1.5.3.1
   Sarcosine + H2O + O2 → H2O2 + Glycine + Formaldehyde  (cytosol)
   Genes: sus:Acid_1867 or psb:Psyr_0151

25. Betaine-Aldehyde Dehydrogenase (rxn27728_c), EC 1.2.1.8
   Betaine aldehyde + H2O + NAD ⇌ BET + NADH + 2 H+  (cytosol)
   Genes: bbar:RHAL1_02307 or sno:Snov_3030 or hdi:HDIA_4710 or anc:GBB76_09075 or star:G3545_24405 or azc:AZC_1184 or mabl:MMASJCM_3327 or msao:MYCSP_19680 or aua:M673_09335

26. P-Cumic Alcohol:Nadp+ Oxidoreductase (rxn33145_c), EC 1.2.1.8
   H2O + NADP + Betaine aldehyde ⇌ NADPH + 2 H+ + BET  (cytosol)
   Genes: bbar:RHAL1_02307 or sno:Snov_3030 or hdi:HDIA_4710 or anc:GBB76_09075 or star:G3545_24405 or azc:AZC_1184 or mabl:MMASJCM_3327 or msao:MYCSP_19680 or aua:M673_09335

27. ATP:L-homoserine O-phosphotransferase (rxn38153_c), EC 2.7.1.39
   ATP + L-Homoserine → O-Phospho-L-homoserine + ADP + H+  (cytosol)
   Genes: dga:DEGR_20840 or samb:SAM23877_6292 or mab:MAB_1437 or paea:R70723_14635

28. O-Phospho-L-homoserine phospho-lyase (adding water) (rxn31088_c), EC 4.2.3.1, 4.2.99.2
   H2O + O-Phospho-L-homoserine → Phosphate + L-Threonine  (cytosol)
   Genes: miz:BAB75_07755

29. L-serine dehydratase (rxn30143_c), EC 4.3.1.19
   L-Threonine → NH3 + 2-Oxobutyrate  (cytosol)
   Genes: miz:BAB75_14580 or mabb:MASS_1197

30. D-Serine Ammonia-Lyase (rxn32727_c), EC 4.3.1.18
   D-Serine → NH3 + Pyruvate  (cytosol)
   Genes: vam:C4F17_13010

31. Cystathionine gamma-lyase (rxn33507_c), EC 4.4.1.1
   H2O + Cystathionine → NH3 + L-Cysteine + 2-Oxobutyrate  (cytosol)
   Genes: mste:MSTE_03264

32. Homoserine Dehydrogenase (rxn27933_c), EC 1.1.1.3
   NAD + L-Homoserine ⇌ NADH + H+ + L-Aspartate4-semialdehyde  (cytosol)
   Genes: miz:BAB75_07750 or halm:FCF25_09110

33. Aspartate-Semialdehyde Dehydrogenase (rxn33374_c), EC 1.2.1.11
   4-Phospho-L-aspartate + NADPH + H+ ⇌ L-Aspartate4-semialdehyde + NADP + Phosphate  (cytosol)
   Genes: msao:MYCSP_01490 or kci:CKCE_0405

34. Homoserine Dehydrogenase (rxn27932_c), EC 1.1.1.3
   NADP + L-Homoserine ⇌ NADPH + H+ + L-Aspartate4-semialdehyde  (cytosol)
   Genes: miz:BAB75_07750 or halm:FCF25_09110

35. Aspartate Kinase (rxn27724_c), EC 2.7.2.4
   ATP + L-Aspartate ⇌ ADP + 4-Phospho-L-aspartate  (cytosol)
   Genes: mche:BB28_01670

Genes: mmas:MYMAC_006077, ssan:NX02_15605, mabl:MMASJCM_1963, sen:SACE_1188, miz:BAB75_18155, sus:Acid_1867, psb:Psyr_0151, mste:MSTE_03859, mmv:MYCMA_04515, miz:BAB75_09105, mste:MSTE_03283, msao:MYCSP_09710, kit:CFP65_2150, hpel:HZS54_15730, mkn:MKAN_16900, msao:MYCSP_01490, kci:CKCE_0405, keb:GXN75_13265, pbo:PACID_31230, hadh:FRZ61_08310, djj:COP05_06865, yan:AYJ57_07135, bbar:RHAL1_02307, sno:Snov_3030, hdi:HDIA_4710, anc:GBB76_09075, star:G3545_24405, azc:AZC_1184, mabl:MMASJCM_3327, msao:MYCSP_19680, aua:M673_09335, mmv:MYCMA_1432, msao:MYCSP_11750, dga:DEGR_20840, samb:SAM23877_6292, mab:MAB_1437, paea:R70723_14635, mab:MAB_2265c, mmv:MYCMA_2301, cgh:CGC50_04720, cthm:CFE_2278, vam:C4F17_13010, msal:DSM43276_02126, mste:MSTE_03264, miz:BAB75_07750, halm:FCF25_09110, msao:MYCSP_09720, mab:MAB_1684, cvi:CV_2798, mab:MAB_0638c, miz:BAB75_14580, mabb:MASS_1197, miz:BAB75_04995, mche:BB28_11355, mche:BB28_01670, daa:AKL17_0185, mabl:MMASJCM_1221, mche:BB28_06115, miz:BAB75_07755